Transport, Vacuolar in Saccharomyces cerevisiae S288C
Subsystem of Results_151012_glucose_0.25_iMM904_NADcorrected_1127_FTHFLm_YPD (tlawrence3/Tasmanian-Devil), a genome-scale metabolic model of Saccharomyces cerevisiae S288C. It holds 17 reactions and 4 genes.
The model file names no subsystems; reactions are grouped by the subsystem or pathway that their identifiers have in BiGG, VMH, KEGG or MetaCyc, so a group may be only a fragment of its pathway.

- CO2 [cytosol] <-> CO2 [vacuole]. CO2 vacuolar transport, no gene assigned.
- Glycogen [cytosol] -> Glycogen [vacuole]. Glycogen vacuolar  transport  via autophagy, no gene assigned.
- D_Glucose [cytosol] <-> D_Glucose [vacuole]. Glucose transport  vacuolar, no gene assigned.
- H2O [cytosol] <-> H2O [vacuole]. H2O transport  vacuolar, no gene assigned.
- phosphatidylethanolamine yeast specific [cytosol] <-> phosphatidylethanolamine yeast specific [vacuole]. Phosphatidylethanolamine vacuolar transport  yeast specific, no gene assigned.
- phosphatidylserine yeast specific [cytosol] <-> phosphatidylserine yeast specific [vacuole]. Phosphatidylserine vacuolar transport  yeast specific, no gene assigned.
- H [cytosol] + Trehalose [cytosol] <-> H [vacuole] + Trehalose [vacuole]. Trehalose vacuolar transport via proton symport, no gene assigned.
- L_Asparagine [cytosol] + H [vacuole] -> L_Asparagine [vacuole] + H [cytosol]. L asparagine transport in via proton antiport  vacuolar, encoded by AVT1 [YJR001W].
- L_Asparagine [vacuole] + H [vacuole] -> L_Asparagine [cytosol] + H [cytosol]. L asparagine transport out via proton symport  vacuolar, encoded by AVT3 [YKL146W] or AVT4 [YNL101W].
- L_Glutamine [cytosol] + H [vacuole] -> L_Glutamine [vacuole] + H [cytosol]. L glutamine transport in via proton antiport  vacuolar, encoded by AVT1 [YJR001W].
- L_Glutamine [vacuole] + H [vacuole] -> L_Glutamine [cytosol] + H [cytosol]. L glutamine transport out via proton symport  vacuolar, encoded by AVT3 [YKL146W] or AVT4 [YNL101W].
- H [vacuole] + L_Isoleucine [cytosol] -> H [cytosol] + L_Isoleucine [vacuole]. L isoleucine transport in via proton antiport  vacuolar, encoded by AVT1 [YJR001W].
- H [vacuole] + L_Isoleucine [vacuole] -> H [cytosol] + L_Isoleucine [cytosol]. L isoleucine transport out via proton symport  vacuolar, encoded by AVT3 [YKL146W] or AVT4 [YNL101W].
- H [vacuole] + L_Leucine [cytosol] -> H [cytosol] + L_Leucine [vacuole]. L leucine transport in via proton antiport  vacuolar, encoded by AVT1 [YJR001W].
- H [vacuole] + L_Leucine [vacuole] -> H [cytosol] + L_Leucine [cytosol]. L leucine transport out via proton symport  vacuolar, encoded by AVT4 [YNL101W] or AVT3 [YKL146W].
- H [vacuole] + L_Tyrosine [cytosol] -> H [cytosol] + L_Tyrosine [vacuole]. L tyrosine transport in via proton antiport  vacuolar, encoded by VBA2 [YBR293W] or AVT1 [YJR001W].
- H [vacuole] + L_Tyrosine [vacuole] -> H [cytosol] + L_Tyrosine [cytosol]. L tyrosine transport out via proton symport  vacuolar, encoded by AVT3 [YKL146W] or AVT4 [YNL101W].